AGORA2 Staphylococcus aureus subsp aureus CIGC345D: Ubiquinone and other terpenoid-quinone biosynthesis
Organism: Staphylococcus aureus subsp aureus CIGC345D
24 reactions and 11 genes.

reaction | equation | compartment | EC | gene rule | PMID
HBZOPT: Hydroxybenzoate octaprenyltransferase | 4-hydroxybenzoate + all-trans-Octaprenyl diphosphate -> 3-Octaprenyl-4-hydroxybenzoate + Diphosphate | cytosol | 2.5.1.39 | - | -
OPHBDC: Octaprenyl-hydroxybenzoate decarboxylase | 3-Octaprenyl-4-hydroxybenzoate + H+ -> 2-Octaprenylphenol + CO2 | cytosol | 4.1.1.- | - | -
OPHHX3: 2-Octaprenylphenol hydroxylase (anaerobic) | 2-Octaprenylphenol + 2 ATP + 3 H2O + NAD+ -> 2-Octaprenyl-6-hydroxyphenol + 2 ADP + 3 H+ + NADH + 2 phosphate | cytosol | - | - | -
OHPHM: 2-octaprenyl-6-hydroxyphenol methylase | 2-Octaprenyl-6-hydroxyphenol + S-Adenosyl-L-methionine -> 2-Octaprenyl-6-methoxyphenol + S-Adenosyl-L-homocysteine + H+ | cytosol | 2.1.1.222, 2.1.1.64 | - | -
OMPHHX3: 2-octaprenyl-6-methoxyphenol hydroxylase (anaerobic) | 2-Octaprenyl-6-methoxyphenol + 2 ATP + 3 H2O + NAD+ -> 2-Octaprenyl-6-methoxy-1,4-benzoquinol + 2 ADP + 3 H+ + NADH + 2 phosphate | cytosol | 1.14.13.- | - | -
OMBZLM: 2-Octaprenyl-6-methoxy-benzoquinol methylase | 2-Octaprenyl-6-methoxy-1,4-benzoquinol + S-Adenosyl-L-methionine -> 2-Octaprenyl-3-methyl-6-methoxy- 1,4-benzoquinol + S-Adenosyl-L-homocysteine + H+ | cytosol | 2.1.1.201 | - | -
OMMBLHX3: 2-Octaprenyl-3-methyl-6-methoxy-1,4-benzoquinol hydroxylase (anaerobic) | 2-Octaprenyl-3-methyl-6-methoxy- 1,4-benzoquinol + 2 ATP + 3 H2O + NAD+ -> 2-Octaprenyl-3-methyl-5-hydroxy-6-methoxy-1,4-benzoquinol + 2 ADP + 3 H+ + NADH + 2 phosphate | cytosol | 1.14.13.- | - | -
DMQMT: 3-Dimethylubiquinonol 3-methyltransferase | 2-Octaprenyl-3-methyl-5-hydroxy-6-methoxy-1,4-benzoquinol + S-Adenosyl-L-methionine -> S-Adenosyl-L-homocysteine + H+ + Ubiquinol-8 | cytosol | 2.1.1.64 | - | -
AMMQT72: S-adenosylmethione,2-demthylmenaquinone methyltransferase (menaquinone 7) | S-Adenosyl-L-homocysteine + Menaquinol 7 + NADP+ -> 2-Demethylmenaquinone 7 + S-Adenosyl-L-methionine + NADPH | cytosol | - | - | -
DHNAOT7: 1,4-dihydroxy-2-naphthoate polyprenyltransferase | 2-Demethylmenaquinone 7 + CO2 + NADH + Diphosphate -> 1,4-Dihydroxy-2-naphthoate + all-trans-Heptaprenyl diphosphate + NAD+ | cytosol | 2.5.1.74 | - | -
DHNAOT: 1,4-dihydroxy-2-naphthoate octaprenyltransferase | 1,4-Dihydroxy-2-naphthoate + all-trans-Octaprenyl diphosphate -> 2-Demethylmenaquinone 8 + CO2 + H+ + Diphosphate | cytosol | - | 931457.3.1456.peg | -
AMMQT8r: S-adenosylmethione:2-demthylmenaquinone methyltransferase (menaquinone 8) | 2-Demethylmenaquinone 8 + S-Adenosyl-L-methionine <-> S-Adenosyl-L-homocysteine + H+ + Menaquinone 8 | cytosol | - | 931457.3.780.peg or 931457.3.1894.peg | -
DHNAOT4: 1,4-dihydroxy-2-naphthoate octaprenyltransferase | 1,4-Dihydroxy-2-naphthoate + H+ + all-trans-Octaprenyl diphosphate -> 2-Demethylmenaquinol 8 + CO2 + Diphosphate | cytosol | 2.5.1.74 | - | -
AMMQLT8: S-adenosylmethione:2-demthylmenaquinole methyltransferase (menaquinone 8) | 2-Demethylmenaquinol 8 + S-Adenosyl-L-methionine -> S-Adenosyl-L-homocysteine + H+ + Menaquinol 8 | cytosol | 2.1.1.163 | - | -
2S6HCC: 2 succinyl 6 hydroxy 2 4 cyclohexadiene 1 carboxylate synthase | 2-Oxoglutarate + H+ + Isochorismate <-> 2-Succinyl-6-hydroxy-2,4-cyclohexadiene-1-carboxylate + CO2 + Pyruvate | cytosol | 4.2.99.20, 2.2.1.9 | - | -
SUCBZS: O-succinylbenzoate-CoA synthase | 2-Succinyl-6-hydroxy-2,4-cyclohexadiene-1-carboxylate -> H2O + o-Succinylbenzoate | cytosol | 4.2.1.- | 931457.3.2213.peg | -
SUCBZL: o-succinylbenzoate-CoA ligase | ATP + CoA + o-Succinylbenzoate -> AMP + Diphosphate + O-Succinylbenzoyl-CoA | cytosol | 6.2.1.26 | 931457.3.2214.peg | -
DHNAS: 1,4-dihydroxy-2-naphthoyl-CoA synthase | H+ + O-Succinylbenzoyl-CoA -> 1,4-Dihydroxy-2-naphthoyl-CoA + H2O | cytosol | - | DH57_RS11370 | -
NCOAH: 1,4-dihydroxy-2-naphthoyl-CoA hydrolase | 1,4-Dihydroxy-2-naphthoyl-CoA + H2O -> CoA + 1,4-Dihydroxy-2-naphthoate + H+ | cytosol | - | 931457.3.1358.peg | -
NPHS: naphthoate synthase | O-Succinylbenzoyl-CoA -> CoA + 1,4-Dihydroxy-2-naphthoate | cytosol | 4.1.3.36 | 931457.3.1460.peg | -
4HPL: 4-hydroxybenzoate:pyruvate ligase, reversible | 4-hydroxybenzoate + Pyruvate <-> chorismate | cytosol | - | - | -
ICHORS: isochorismate synthase | chorismate <-> Isochorismate | cytosol | 5.4.99.6 | 931457.3.1457.peg | -
SEPHCHS: 2-succinyl-5-enolpyruvyl-6-hydroxy-3-cyclohexene-1-carboxylic-acid synthase | 2-Oxoglutarate + H+ + Isochorismate -> 2-Succinyl-5-enolpyruvyl-6-hydroxy-3-cyclohexene-1-carboxylate + CO2 | cytosol | 2.2.1.9 | 931457.3.1458.peg | -
SHCHCS3: 2-succinyl-6-hydroxy-2,4-cyclohexadiene-1-carboxylate synthase | 2-Succinyl-5-enolpyruvyl-6-hydroxy-3-cyclohexene-1-carboxylate -> 2-Succinyl-6-hydroxy-2,4-cyclohexadiene-1-carboxylate + Pyruvate | cytosol | 4.2.99.20 | 931457.3.1459.peg | -

Genes: 931457.3.780.peg, 931457.3.1894.peg, 931457.3.1456.peg, DH57_RS11370, 931457.3.1457.peg, 931457.3.1358.peg, 931457.3.1460.peg, 931457.3.1458.peg, 931457.3.1459.peg, 931457.3.2214.peg, 931457.3.2213.peg